Linoleic acid metabolism in Escherichia coli O157:H7 str. EDL933
Subsystem of Path2Models BMID000000141006, a genome-scale metabolic model of Escherichia coli O157:H7 str. EDL933. It holds 1 reaction and 1 gene.
The model assigns no subsystems; reactions are grouped by the KEGG pathway of their KEGG reaction, so a group may be only a fragment of its pathway. Arrows are two-way because the pipeline did not curate directions.

1. Phosphatidylcholine 2-acylhydrolase (MNXR48787_i), EC 3.1.1.4
   linoleate + 1-acylglycerophosphocholine ⇌ a 1,2-diacyl-sn-glycero-3-phosphocholine + H2O  (intracellular)
   Genes: Z5342